Fatty acid biosynthesis in Pyrococcus sp. (strain NA2)
Subsystem of Path2Models BMID000000140533, a genome-scale metabolic model of Pyrococcus sp. (strain NA2). It holds 8 reactions and 3 genes.
The model assigns no subsystems; reactions are grouped by the KEGG pathway of their KEGG reaction, so a group may be only a fragment of its pathway. Arrows are two-way because the pipeline did not curate directions.

reaction | equation | compartment | EC | gene rule | PMID
R07763 | H(+) + 3-Oxostearoyl-[acp] + NADPH <=> 3-Hydroxyoctadecanoyl-[acp] + NADP(+) | intracellular | 1.1.1.100 | PNA2_RS02105 [PNA2_0408] or PNA2_RS04095 [PNA2_0804] or PNA2_RS04750 [PNA2_0931] | -
(3R)-3-Hydroxypalmitoyl-[acyl-carrier-protein]:NADP+ oxidoreductase | H(+) + 3-oxopalmitoyl-[acyl-carrier protein] + NADPH <=> (3R)-3-Hydroxypalmitoyl-[acyl-carrier protein] + NADP(+) | intracellular | 1.1.1.100, 2.3.1.85, 2.3.1.86 | PNA2_RS02105 [PNA2_0408] or PNA2_RS04095 [PNA2_0804] or PNA2_RS04750 [PNA2_0931] | -
(3R)-3-Hydroxytetradecanoyl-[acyl-carrier-protein]:NADP+ oxidoreductase | H(+) + 3-Oxotetradecanoyl-[acp] + NADPH <=> (3R)-3-Hydroxytetradecanoyl-[acyl-carrier protein] + NADP(+) | intracellular | 1.1.1.100, 2.3.1.85, 2.3.1.86 | PNA2_RS02105 [PNA2_0408] or PNA2_RS04095 [PNA2_0804] or PNA2_RS04750 [PNA2_0931] | -
(3R)-3-Hydroxydodecanoyl-[acyl-carrier-protein]:NADP+ oxidoreductase | H(+) + 3-Oxododecanoyl-[acp] + NADPH <=> (R)-3-Hydroxydodecanoyl-[acp] + NADP(+) | intracellular | 1.1.1.100, 2.3.1.85, 2.3.1.86 | PNA2_RS02105 [PNA2_0408] or PNA2_RS04095 [PNA2_0804] or PNA2_RS04750 [PNA2_0931] | -
(3R)-3-Hydroxydecanoyl-[acyl-carrier-protein]:NADP+ oxidoreductase | H(+) + 3-Oxodecanoyl-[acp] + NADPH <=> (3R)-3-Hydroxydecanoyl-[acyl-carrier protein] + NADP(+) | intracellular | 1.1.1.100, 2.3.1.85, 2.3.1.86 | PNA2_RS02105 [PNA2_0408] or PNA2_RS04095 [PNA2_0804] or PNA2_RS04750 [PNA2_0931] | -
(3R)-3-Hydroxyoctanoyl-[acyl-carrier-protein]:NADP+ oxidoreductase | H(+) + 3-Oxooctanoyl-[acp] + NADPH <=> (3R)-3-Hydroxyoctanoyl-[acyl-carrier protein] + NADP(+) | intracellular | 1.1.1.100, 2.3.1.85, 2.3.1.86 | PNA2_RS02105 [PNA2_0408] or PNA2_RS04095 [PNA2_0804] or PNA2_RS04750 [PNA2_0931] | -
(3R)-3-Hydroxyhexanoyl-[acyl-carrier-protein]:NADP+ oxidoreductase | H(+) + 3-Oxohexanoyl-[acp] + NADPH <=> (R)-3-Hydroxyhexanoyl-[acp] + NADP(+) | intracellular | 1.1.1.100, 2.3.1.85, 2.3.1.86 | PNA2_RS02105 [PNA2_0408] or PNA2_RS04095 [PNA2_0804] or PNA2_RS04750 [PNA2_0931] | -
(3R)-3-Hydroxybutanoyl-[acyl-carrier protein]:NADP+ oxidoreductase | H(+) + acetoacetyl-[acyl-carrier protein] + NADPH <=> NADP(+) + (3R)-3-Hydroxybutanoyl-[acyl-carrier protein] | intracellular | 1.1.1.100, 2.3.1.85, 2.3.1.86 | PNA2_RS02105 [PNA2_0408] or PNA2_RS04095 [PNA2_0804] or PNA2_RS04750 [PNA2_0931] | -